One subsystem of No description (dengxiao01/model_contorl), a genome-scale metabolic model of Streptomyces coelicolor A3(2): 8 reactions and 10 genes.
The model file names no subsystems; reactions are grouped by the subsystem or pathway that their identifiers have in BiGG, VMH, KEGG or MetaCyc, so a group may be only a fragment of its pathway.

- beta-D-fructose 1,6-bisphosphate + H(+) + phosphate <-> beta-D-fructose 6-phosphate + diphosphate in the generic compartment 1. mnxr107297 (EC 2.7.1.90), encoded by pfkA1;pfk1;pfkA;pfp;SCO2119;SC6E10.13c. Rhea 13613, 13614; KEGG R00764, R02073; MetaNetX MNXR107297.
- beta-D-fructose 1,6-bisphosphate + H(+) + ADP <-> beta-D-fructose 6-phosphate + ATP in the generic compartment 1. mnxr145952 (EC 2.7.1.11), encoded by pfkA2;pfk2;SCO5426;SC6A11.02 or pfkA3;pfk3;SCO1214;2SCG58.14. Rhea 16109, 16110; KEGG R00756, R04779; MetaNetX MNXR145952.
- (2R)-3-phospho-glyceroyl phosphate + ADP <-> ATP + (2R)-3-phosphoglycerate in the generic compartment 1. mnxr191159 (EC 2.7.2.10, 2.7.2.3), encoded by pgk;SCO1946;SCC54.06c. Rhea 14801, 14802; KEGG R01512; MetaNetX MNXR191159.
- NADH + (2R)-3-phospho-glyceroyl phosphate + H(+) <-> D-glyceraldehyde 3-phosphate + NAD(+) + phosphate in the generic compartment 1. mnxr191943 (EC 1.2.1.12, 1.2.1.13, 1.2.1.59), encoded by gap;SCO1947;SCC54.07c. Rhea 10300, 10301; KEGG R01061; MetaNetX MNXR191943.
- D-glyceraldehyde 3-phosphate <-> dihydroxyacetone phosphate in the generic compartment 1. mnxr146574 (EC 5.3.1.1), encoded by tpiA;tpi;SCO1945;SCC54.05c. Rhea 18585, 18586; KEGG R01015; MetaNetX MNXR146574.
- D-glucose 6-phosphate + H(+) + ADP <-> D-glucose + ATP in the generic compartment 1. mnxr191953 (EC 2.7.1.1, 2.7.1.2, 2.7.1.4, 2.7.1.55, 2.7.1.59, 2.7.1.60), encoded by glkA;glk;SCO2126;SC6E10.20c. Rhea 17825, 17826; KEGG R00299; MetaNetX MNXR191953.
- (2R)-2-phosphoglycerate <-> phosphoenolpyruvate + H2O in the generic compartment 1. mnxr97932 (EC 4.2.1.11), encoded by eno1;SCO3096;SCE41.05c or eno2;SCO7638;SC10F4.11c. Rhea 10164, 10165; KEGG R00658; MetaNetX MNXR97932.
- GDP + CO2 + phosphoenolpyruvate <-> GTP + oxaloacetate in the generic compartment 1. mnxr188627 (EC 4.1.1.32, 4.1.1.49), encoded by pckG;SCO4979;2SCK36.02. Rhea 10388, 10389; KEGG R00431; MetaNetX MNXR188627.

Genes: pfkA1;pfk1;pfkA;pfp;SCO2119;SC6E10.13c, pfkA2;pfk2;SCO5426;SC6A11.02, pfkA3;pfk3;SCO1214;2SCG58.14, tpiA;tpi;SCO1945;SCC54.05c, pckG;SCO4979;2SCK36.02, pgk;SCO1946;SCC54.06c, gap;SCO1947;SCC54.07c, glkA;glk;SCO2126;SC6E10.20c, eno1;SCO3096;SCE41.05c, eno2;SCO7638;SC10F4.11c

Subsystem: Glycolysis / Gluconeogenesis